bin12.mdl (vicru93/Community-scale-metabolic-modelling-in-AD), a genome-scale metabolic model of an organism or community that the file does not name: subsystems with one or two reactions
The model file names no subsystems; reactions are grouped by the subsystem or pathway that their identifiers have in BiGG, VMH, KEGG or MetaCyc, so a group may be only a fragment of its pathway.

1. aminopeptidase, EC 3.4.13.18
   H2O + gly-asp-L ⇌ Glycine + L-Aspartate  (cytosol)
   Genes: (g_CALWZE01_s_.CDS.301_mRNA and g_CALWZE01_s_.CDS.301) or (g_CALWZE01_s_.CDS.1549_mRNA and g_CALWZE01_s_.CDS.2474_mRNA and g_CALWZE01_s_.CDS.1549 and g_CALWZE01_s_.CDS.1548 and g_CALWZE01_s_.CDS.2474 and g_CALWZE01_s_.CDS.826_mRNA and g_CALWZE01_s_.CDS.1548_mRNA and g_CALWZE01_s_.CDS.826)
2. methionyl aminopeptidase
   H2O + gly-glu-L ⇌ L-Glutamate + Glycine  (cytosol)
   Genes: (g_CALWZE01_s_.CDS.301_mRNA and g_CALWZE01_s_.CDS.301) or (g_CALWZE01_s_.CDS.1549_mRNA and g_CALWZE01_s_.CDS.2474_mRNA and g_CALWZE01_s_.CDS.1549 and g_CALWZE01_s_.CDS.1548 and g_CALWZE01_s_.CDS.2474 and g_CALWZE01_s_.CDS.826_mRNA and g_CALWZE01_s_.CDS.1548_mRNA and g_CALWZE01_s_.CDS.826)
Subsystem: Amino Acid Metabolism

1. S-ribosylhomocysteine lyase, EC 4.4.1.21
   S-Ribosylhomocysteine → Homocysteine + 4-5-dihydroxy-2-3-pentanedione  (cytosol)
   Genes: g_CALWZE01_s_.CDS.2050
Subsystem: S-adenosyl-L-methionine cycle I

1. diphosphate phosphohydrolase, EC 3.6.1.1
   H2O + PPi → 2 Phosphate + H+  (cytosol)
   Genes: g_CALWZE01_s_.CDS.1948_mRNA and g_CALWZE01_s_.CDS.1948
Subsystem: (aminomethyl)phosphonate degradation

1. O3-acetyl-L-serine:thiosulfate 2-amino-2-carboxyethyltransferase (reducing, L-cysteine-forming), EC 2.5.1.49, 2.5.1.47
   H2S2O3 + O-Acetyl-L-serine + trdrd → Acetate + H+ + Sulfite + L-Cysteine + trdox  (cytosol)
   Genes: g_CALWZE01_s_.CDS.215 and g_CALWZE01_s_.CDS.215_mRNA
2. Adenosine 3',5'-bisphosphate 3'-phosphohydrolase, EC 3.1.3.7
   H2O + Adenosine 3-5-bisphosphate → Phosphate + AMP  (cytosol)
   Genes: g_CALWZE01_s_.CDS.2444_mRNA and g_CALWZE01_s_.CDS.2444
Subsystem: Cysteine Metabolism

1. ATP:acetate phosphotransferase, EC 2.7.2.1, 2.7.2.15
   ATP + Acetate ⇌ ADP + Acetylphosphate  (cytosol)
   Genes: g_CALWZE01_s_.CDS.678_mRNA and g_CALWZE01_s_.CDS.678
Subsystem: Taurine and hypotaurine metabolism

1. H2Ot5
   H2O [extracellular space] ⇌ H2O [cytosol]
   Genes: g_CALWZE01_s_.CDS.1445_mRNA and g_CALWZE01_s_.CDS.1445
Subsystem: Transport, Peroxisomal

1. Acetyl-CoA:acetyl-CoA C-acetyltransferase, EC 2.3.1.9
   2 Acetyl-CoA ⇌ CoA + Acetoacetyl-CoA  (cytosol)
   Genes: g_CALWZE01_s_.CDS.1352 or g_CALWZE01_s_.CDS.1352
Subsystem: Fatty Acid Degradation

1. ATP:L-selenomethione S-adenosyltransferase, EC 2.5.1.6
   H2O + ATP + Selenomethionine → Phosphate + PPi + H+ + Se-Adenosylselenomethionine  (cytosol)
   Genes: g_CALWZE01_s_.CDS.192 and g_CALWZE01_s_.CDS.192_mRNA
Subsystem: Selenoamino acid metabolism

1. L-Aspartate-4-semialdehyde hydro-lyase (adding pyruvate and cyclizing), EC 4.2.1.52
   Pyruvate + L-Aspartate4-semialdehyde → 2 H2O + H+ + Dihydrodipicolinate  (cytosol)
   Genes: g_CALWZE01_s_.CDS.2240_mRNA and g_CALWZE01_s_.CDS.2240
Subsystem: L-lysine biosynthesis I

1. trans-hexaprenyltranstransferase, EC 2.5.1.30, 2.5.1.-
   Isopentenyldiphosphate + all-trans-Hexaprenyl diphosphate → PPi + H+ + all-trans-Heptaprenyl diphosphate  (cytosol)
   Genes: g_CALWZE01_s_.CDS.1190 and g_CALWZE01_s_.CDS.1190_mRNA
Subsystem: Teichoic acid biosynthesis

1. Sedoheptulose 1,7-bisphosphate D-glyceraldehyde-3-phosphate-lyase, EC 4.1.2.-, 4.1.2.13
   Sedoheptulose 1,7-bisphosphate ⇌ Glycerone-phosphate + D-Erythrose4-phosphate  (cytosol)
   Genes: g_CALWZE01_s_.CDS.1489 and g_CALWZE01_s_.CDS.1001_mRNA and g_CALWZE01_s_.CDS.1001 and g_CALWZE01_s_.CDS.1489_mRNA
2. D-Fructose 6-phosphate:D-glyceraldehyde-3-phosphate glycolaldehyde transferase, EC 2.2.1.1
   D-fructose-6-phosphate + Glyceraldehyde3-phosphate ⇌ D-Xylulose5-phosphate + D-Erythrose4-phosphate  (cytosol)
   Genes: (g_CALWZE01_s_.CDS.1890_mRNA and g_CALWZE01_s_.CDS.1693 and g_CALWZE01_s_.CDS.1890 and g_CALWZE01_s_.CDS.1693_mRNA) or (g_CALWZE01_s_.CDS.1692 and g_CALWZE01_s_.CDS.1692_mRNA and g_CALWZE01_s_.CDS.960 and g_CALWZE01_s_.CDS.960_mRNA and g_CALWZE01_s_.CDS.1889_mRNA and g_CALWZE01_s_.CDS.1889)
Subsystem: Carbon fixation in photosynthetic organisms

1. Undecaprenyl-diphospho-N-acetylmuramoyl-(N-acetylglucosamine)-, EC 6.3.1.2
   ATP + NH3 + Undecaprenyl-diphospho-N-acetylmuramoyl-(N-acetylglucosamine)-L-alanyl-D-glutamyl-L-lysyl-D-alanyl-D-alanine → ADP + Phosphate + H+ + Undecaprenyl-diphospho-N-acetylmuramoyl-(N-acetylglucosamine)-L-alanyl-D-glutaminyl-L-lysyl-D-alanyl-D-alanine  (cytosol)
   Genes: g_CALWZE01_s_.CDS.1633 and g_CALWZE01_s_.CDS.1633_mRNA
Subsystem: Peptidoglycan Metabolism

1. guanylate kinase (GMP:dATP)
   H+ + dATP + GMP ⇌ GDP + dADP  (cytosol)
   Genes: g_CALWZE01_s_.CDS.840_mRNA and g_CALWZE01_s_.CDS.840
Subsystem: Purine and Pyrimidine Biosynthesis

1. murein D,D-carboxypeptidase (murein5p4p) (periplasm), EC 3.4.16.4
   H2O + two linked disacharide pentapeptide and tetrapeptide murein units (uncrosslinked, middle of chain) ⇌ D-Alanine + two linked disacharide tetrapeptide murein units (uncrosslinked, middle of chain)  (cytosol)
   Genes: g_CALWZE01_s_.CDS.2157 and g_CALWZE01_s_.CDS.1787_mRNA and g_CALWZE01_s_.CDS.1787 and g_CALWZE01_s_.CDS.22 and g_CALWZE01_s_.CDS.22_mRNA and g_CALWZE01_s_.CDS.463_mRNA and g_CALWZE01_s_.CDS.463 and g_CALWZE01_s_.CDS.2157_mRNA
2. murein D,D-carboxypeptidase (murein5px4p) (periplasm), EC 3.4.16.4
   H2O + two disacharide linked murein units, pentapeptide crosslinked tetrapeptide (A2pm->D-ala) (middle of chain) ⇌ D-Alanine + two disacharide linked murein units, tetrapeptide corsslinked tetrapeptide (A2pm->D-ala) (middle of chain)  (cytosol)
   Genes: g_CALWZE01_s_.CDS.2157 and g_CALWZE01_s_.CDS.1787_mRNA and g_CALWZE01_s_.CDS.1787 and g_CALWZE01_s_.CDS.22 and g_CALWZE01_s_.CDS.22_mRNA and g_CALWZE01_s_.CDS.463_mRNA and g_CALWZE01_s_.CDS.463 and g_CALWZE01_s_.CDS.2157_mRNA
Subsystem: Murein Biosynthesis

1. L-Lysine 2,3-aminomutase, EC 5.4.3.2
   L-Lysine ⇌ L-beta-Lysine  (cytosol)
   Genes: g_CALWZE01_s_.CDS.1198_mRNA and g_CALWZE01_s_.CDS.1198
2. 6-Amino-2-oxohexanoate cyclation
   2-Oxo-6-aminocaproate → H2O + H+ + delta1-Piperideine-2-carboxylate  (cytosol)
Subsystem: Lysine degradation

1. fumarate reductase, EC 1.3.99.1
   Fumarate + Menaquinol 8 ⇌ Succinate + Menaquinone 8  (cytosol)
   Genes: g_CALWZE01_s_.CDS.243 and g_CALWZE01_s_.CDS.243_mRNA
2. fumarate reductase, EC 1.3.99.1
   Fumarate + 2-Demethylmenaquinol 8 ⇌ Succinate + 2-Demethylmenaquinone 8  (cytosol)
   Genes: g_CALWZE01_s_.CDS.243 and g_CALWZE01_s_.CDS.243_mRNA
Subsystem: Citric Acid Cycle

1. 5-Deoxy-glucuranate isomerase, EC 5.3.1.-
   5-Deoxy glucuronic acid ⇌ DKH  (cytosol)
   Genes: (g_CALWZE01_s_.CDS.1530_mRNA and g_CALWZE01_s_.CDS.1530) or g_CALWZE01_s_.CDS.1530
2. 2,4,6/3,5-Pentahydroxycyclohexanone hydro-lyase, EC 4.2.1.44
   2-Inosose → H2O + DKDI  (cytosol)
   Genes: g_CALWZE01_s_.CDS.1528 and g_CALWZE01_s_.CDS.1907 and g_CALWZE01_s_.CDS.1528_mRNA and g_CALWZE01_s_.CDS.1907_mRNA
Subsystem: Inositol phosphate metabolism

1. Farnesyl diphosphate:Isopentenyl diphosphate farnesyl cistransferase, EC 2.5.1.-
   Isopentenyldiphosphate + Farnesyldiphosphate → PPi + H+ + trans,trans,cis-Geranylgeranyl diphosphate  (cytosol)
   Genes: g_CALWZE01_s_.CDS.422 and g_CALWZE01_s_.CDS.422_mRNA
Subsystem: rubber biosynthesis

1. L-tryptophan indole-lyase (deaminating; pyruvate-forming), EC 4.1.99.1
   H2O + L-Tryptophan → NH3 + Pyruvate + indol  (cytosol)
   Genes: g_CALWZE01_s_.CDS.2434_mRNA and g_CALWZE01_s_.CDS.2434
2. rxn02989
   2-Amino-3-carboxymuconate semialdehyde → H2O + Quinolinate  (cytosol)
Subsystem: Tryptophan metabolism

1. rxn02527, EC 1.1.1.-
   NADH + H+ + Butanal → NAD + n-Butanol  (cytosol)
   Genes: g_CALWZE01_s_.CDS.1115 and g_CALWZE01_s_.CDS.1115_mRNA
2. Acetoacetate:CoA ligase (AMP-forming), EC 6.2.1.16
   ATP + CoA + Acetoacetate → PPi + AMP + H+ + Acetoacetyl-CoA  (cytosol)
   Genes: g_CALWZE01_s_.CDS.902 and g_CALWZE01_s_.CDS.1333_mRNA and g_CALWZE01_s_.CDS.1333 and g_CALWZE01_s_.CDS.902_mRNA
Subsystem: Butanoate metabolism

1. Phosphoenolpyruvate:glycerone phosphotransferase, EC 2.7.1.121
   Phosphoenolpyruvate + Glycerone ⇌ Pyruvate + Glycerone-phosphate  (cytosol)
   Genes: g_CALWZE01_s_.CDS.294 and g_CALWZE01_s_.CDS.293
Subsystem: glycerol degradation V

1. L-cysteinylglycine dipeptidase, EC 3.4.11.1, 3.4.13.18, 3.4.11.23, 3.4.11.2, 3.4.13.-
   H2O + Cys-Gly ⇌ Glycine + L-Cysteine  (cytosol)
   Genes: (g_CALWZE01_s_.CDS.1549_mRNA and g_CALWZE01_s_.CDS.2474_mRNA and g_CALWZE01_s_.CDS.1549 and g_CALWZE01_s_.CDS.1548 and g_CALWZE01_s_.CDS.2474 and g_CALWZE01_s_.CDS.826_mRNA and g_CALWZE01_s_.CDS.1548_mRNA and g_CALWZE01_s_.CDS.826) or (g_CALWZE01_s_.CDS.1284 and g_CALWZE01_s_.CDS.1284_mRNA)
2. glutathione gamma-glutamylaminopeptidase, EC 3.4.19.13, 2.3.2.2
   L-Glutamate + Cys-Gly → H2O + GSH  (cytosol)
Subsystem: Glutathione metabolism

1. S-adenosyl-L-methionine:uroporphyrinogen-III C-methyltransferase, EC 2.1.1.107
   S-Adenosyl-L-methionine + UroporphyrinogenIII ⇌ S-Adenosyl-homocysteine + H+ + Precorrin 1  (cytosol)
   Genes: g_CALWZE01_s_.CDS.1982
2. S-adenosyl-L-methionine:precorrin-1 C-methyltransferase, EC 2.1.1.107
   S-Adenosyl-L-methionine + Precorrin 1 ⇌ S-Adenosyl-homocysteine + Precorrin 2  (cytosol)
   Genes: g_CALWZE01_s_.CDS.1982
Subsystem: adenosylcobalamin biosynthesis II (aerobic)

1. alanine racemase, EC 5.1.1.1
   L-Alanine ⇌ D-Alanine  (cytosol)
   Genes: (g_CALWZE01_s_.CDS.1735 and g_CALWZE01_s_.CDS.1735_mRNA) or (g_CALWZE01_s_.CDS.1745 and g_CALWZE01_s_.CDS.1745_mRNA)
2. D-AlanineD-Alanine ligase (ADP-forming), EC 6.3.2.4
   ATP + 2 D-Alanine → ADP + Phosphate + H+ + Ala-Ala  (cytosol)
   Genes: g_CALWZE01_s_.CDS.767_mRNA and g_CALWZE01_s_.CDS.767
Subsystem: D-Alanine metabolism

1. ATP:thiamine diphosphotransferase, EC 2.7.6.2
   ATP + Thiamin → AMP + TPP + H+  (cytosol)
   Genes: g_CALWZE01_s_.CDS.975_mRNA and g_CALWZE01_s_.CDS.975
2. 1-Deoxy-D-xylulose-5-phosphate pyruvate-lyase (carboxylating), EC 2.2.1.7
   Pyruvate + H+ + Glyceraldehyde3-phosphate → CO2 + 1-deoxy-D-xylulose5-phosphate  (cytosol)
   Genes: g_CALWZE01_s_.CDS.1992_mRNA and g_CALWZE01_s_.CDS.1992
Subsystem: Thiamine metabolism

1. L-methionine:thioredoxin-disulfide S-oxidoreductase [L-methionine (R)-S-oxide-forming], EC 1.8.4.14
   H2O + L-Methionine + trdox ⇌ trdrd + L-Methionine (R)-S-oxide  (cytosol)
   Genes: g_CALWZE01_s_.CDS.114 and g_CALWZE01_s_.CDS.114_mRNA
Subsystem: Methionine Metabolism

1. geranylgeranyl-diphosphate:isopentenyl-diphosphate transtransferase, EC 2.5.1.81
   Isopentenyldiphosphate + Geranylgeranyl diphosphate → PPi + H+ + pendp  (cytosol)
   Genes: g_CALWZE01_s_.CDS.1190 and g_CALWZE01_s_.CDS.1190_mRNA
Subsystem: ophiobolin F biosynthesis

1. adenosine 3',5'-bisphosphate,sulfite:oxidized-thioredoxin oxidoreductase (3'-phosphoadenosine-5'-phosphosulfate -forming), EC 1.8.4.8
   3-phosphoadenylylsulfate + trdrd → Adenosine 3-5-bisphosphate + H+ + Sulfite + trdox  (cytosol)
   Genes: g_CALWZE01_s_.CDS.1912
Subsystem: Sulfur metabolism

1. Hg:NADP+ oxidoreductase, EC 1.16.1.1
   NADP + Hg ⇌ NADPH + H+ + Hg2+  (cytosol)
   Genes: g_CALWZE01_s_.CDS.1967
Subsystem: phenylmercury acetate degradation

1. fumarate reductase complex (i.e. FRD, involved in anaerobic respiration, repressed in aerobic respiration), EC 1.3.5.1, 1.3.99.1
   Succinate + Ubiquinone-8 → Fumarate + Ubiquinol-8  (cytosol)
   Genes: g_CALWZE01_s_.CDS.243 and g_CALWZE01_s_.CDS.243_mRNA
Subsystem: aerobic respiration I (cytochrome c)

1. acyl-coenzyme A ligase, EC 6.2.1.3
   ATP + CoA + ocdca → PPi + AMP + H+ + strcoa  (cytosol)
   Genes: g_CALWZE01_s_.CDS.902 and g_CALWZE01_s_.CDS.1333_mRNA and g_CALWZE01_s_.CDS.1333 and g_CALWZE01_s_.CDS.902_mRNA
2. acyl-coenzyme A ligase, EC 6.2.1.3
   ATP + CoA + Myristic acid → PPi + AMP + H+ + Myristoyl-CoA  (cytosol)
   Genes: g_CALWZE01_s_.CDS.902 and g_CALWZE01_s_.CDS.1333_mRNA and g_CALWZE01_s_.CDS.1333 and g_CALWZE01_s_.CDS.902_mRNA
Subsystem: long-chain fatty acid activation

1. Dihydrolipoamide:NAD+ oxidoreductase, EC 1.8.1.4
   NAD + Dihydrolipoamide ⇌ NADH + H+ + Lipoamide  (cytosol)
   Genes: g_CALWZE01_s_.CDS.1967
Subsystem: TCA cycle

1. Succinate:(acceptor) oxidoreductase, EC 1.3.99.1
   FAD + Succinate + H+ → Fumarate + FADH2  (cytosol)
   Genes: g_CALWZE01_s_.CDS.243 and g_CALWZE01_s_.CDS.243_mRNA
Subsystem: Carbon fixation pathways in prokaryotes

1. adenylate kinase (Inorganic triphosphate)
   AMP + Triphosphate ⇌ ADP + PPi  (cytosol)
   Genes: g_CALWZE01_s_.CDS.300 and g_CALWZE01_s_.CDS.1573 and g_CALWZE01_s_.CDS.300_mRNA and g_CALWZE01_s_.CDS.1573_mRNA
Subsystem: Nucleotide Metabolism

1. 3-aminopropanal:NAD+ oxidoreductase, EC 1.2.1.19, 1.2.1.-, 1.2.1.3, 1.2.1.5
   NADH + 2 H+ + beta-Alanine ⇌ H2O + NAD + 3-Aminopropanal  (cytosol)
   Genes: g_CALWZE01_s_.CDS.79 and g_CALWZE01_s_.CDS.781 and g_CALWZE01_s_.CDS.781_mRNA and g_CALWZE01_s_.CDS.79_mRNA
Subsystem: beta-Alanine metabolism

1. (R)-3-Hydroxytetradecanoly-[acyl-carrier-protein]:UDP-N-acetyl-glucosamine 3-O-(3-hydroxytetradecanoyl)transferase, EC 2.3.1.129
   UDP-N-acetylglucosamine + H+ + HMA → UDP-3-O-(beta-hydroxymyristoyl)-N-acetylglucosamine + ACP  (cytosol)
   Genes: g_CALWZE01_s_.CDS.56_mRNA and g_CALWZE01_s_.CDS.56
Subsystem: Lipopolysaccharide biosynthesis

1. acyl-[acyl-carrier-protein] synthetase  (n-C10:0), EC 6.2.1.20
   ATP + Decanoate + ACP → PPi + AMP + H+ + Decanoyl-ACP  (cytosol)
   Genes: g_CALWZE01_s_.CDS.56_mRNA and g_CALWZE01_s_.CDS.56
Subsystem: 9-decynoate biosynthesis

1. ATP:Sedoheptulose 7-phosphate 1-phosphotransferase, EC 2.7.1.11
   ATP + Sedoheptulose7-phosphate → ADP + H+ + Sedoheptulose 1,7-bisphosphate  (cytosol)
   Genes: g_CALWZE01_s_.CDS.1733_mRNA and g_CALWZE01_s_.CDS.1733 and g_CALWZE01_s_.CDS.2062_mRNA and g_CALWZE01_s_.CDS.2062
Subsystem: sedoheptulose bisphosphate bypass

1. dTDP-4-amino-4,6-dideoxy-D-galactose:2-oxoglutarate aminotransferase, EC 2.6.1.-, 2.6.1.59, 2.6.1.33
   2-Oxoglutarate + dTDP-4-amino-4,6-dideoxy-D-galactose ⇌ L-Glutamate + dTDP-4-oxo-6-deoxy-D-glucose  (cytosol)
   Genes: g_CALWZE01_s_.CDS.559_mRNA and g_CALWZE01_s_.CDS.559
2. UDP-N-acetyl-D-glucosamine:undecaprenyl-phosphate N-acetyl-D-glucosamine phosphotransferase, EC 2.7.8.33
   UDP-N-acetylglucosamine + Undecaprenylphosphate → UMP + Undecaprenyl diphospho N-acetyl-glucosamine  (cytosol)
Subsystem: enterobacterial common antigen biosynthesis

1. fatty-acid--CoA ligase (octadecenoate)
   ATP + CoA + octadecenoate → PPi + AMP + Octadecenoyl-CoA  (cytosol)
   Genes: g_CALWZE01_s_.CDS.902 and g_CALWZE01_s_.CDS.1333_mRNA and g_CALWZE01_s_.CDS.1333 and g_CALWZE01_s_.CDS.902_mRNA
Subsystem: Fatty acid activation

1. Palmitoyl-CoA:L-serine C-palmitoyltransferase (decarboxylating), EC 2.3.1.50
   L-Serine + H+ + Palmitoyl-CoA → CoA + CO2 + 3-Dehydrosphinganine  (cytosol)
   Genes: g_CALWZE01_s_.CDS.517_mRNA and g_CALWZE01_s_.CDS.517
Subsystem: Sphingolipid metabolism

1. molybdenum cofactor cytidylyltransferase, EC 2.7.7.76
   CTP + Mo-molybdopterin ⇌ PPi + MCD  (cytosol)
   Genes: g_CALWZE01_s_.CDS.377 and g_CALWZE01_s_.CDS.377_mRNA
Subsystem: cytidylyl molybdenum cofactor biosynthesis

1. acetyl-CoA:corrinoid protein O-acetyltransferase, EC 2.3.1.169
   Acetyl-CoA + Corrinoid-Fe-S-proteins [c0] ⇌ CoA + CO + CH3-Co(III)FeSP  (cytosol)
   Genes: g_CALWZE01_s_.CDS.1026_mRNA and g_CALWZE01_s_.CDS.1026
2. [c0], EC 1.2.7.4
   H2O + CO + 2 Oxidizedferredoxin ⇌ CO2 + 3 H+ + 2 Reducedferredoxin  (cytosol)
   Genes: g_CALWZE01_s_.CDS.1781_mRNA and g_CALWZE01_s_.CDS.1781
Subsystem: reductive acetyl coenzyme A pathway I (homoacetogenic bacteria)

1. (R)-2,3-Dihydroxy-3-methylbutanoate:NADP+ oxidoreductase (isomerizing), EC 1.1.1.86
   NADP + (2R)-2,3-dihydroxy-3-methylbutanoate ⇌ NADPH + H+ + (2S)-2-hydroxy-2-methyl-3-oxobutanoate  (cytosol)
   Genes: g_CALWZE01_s_.CDS.809 and g_CALWZE01_s_.CDS.809_mRNA
Subsystem: superpathway of branched chain amino acid biosynthesis

1. L-lysine:8-amino-7-oxononanoate aminotransferase, EC 2.6.1.105
   L-Lysine + 8-Amino-7-oxononanoate ⇌ 7-8-Diaminononanoate + Allysine  (cytosol)
   Genes: g_CALWZE01_s_.CDS.1665 and g_CALWZE01_s_.CDS.1665_mRNA
Subsystem: biotin biosynthesis II

1. [c0], EC 1.17.7.3
   H2O + 1-Hydroxy-2-methyl-2-butenyl 4-diphosphate + Oxidized-flavodoxins ⇌ 2 H+ + 2-C-methyl-D-erythritol2-4-cyclodiphosphate + Reduced-flavodoxins  (cytosol)
   Genes: g_CALWZE01_s_.CDS.426_mRNA and g_CALWZE01_s_.CDS.426
Subsystem: methylerythritol phosphate pathway I

1. UDP-2-acetamido-2,6-dideoxy-beta-L-talose 2-epimerase, EC 5.1.3.28
   UDP-2-acetamido-2,6-dideoxy-beta-L-talose ⇌ UDP-2-acetamido-2,6-dideoxy-L-galactose(2-)  (cytosol)
   Genes: g_CALWZE01_s_.CDS.711_mRNA and g_CALWZE01_s_.CDS.711
Subsystem: UDP-N-acetyl-beta-L-fucosamine biosynthesis

1. RXN-3443, EC 1.2.1.3
   H2O + NAD + Glyceraldehyde3-phosphate → NADH + 2 H+ + 3-Phosphoglycerate  (cytosol)
   Genes: g_CALWZE01_s_.CDS.79 and g_CALWZE01_s_.CDS.781 and g_CALWZE01_s_.CDS.781_mRNA and g_CALWZE01_s_.CDS.79_mRNA
Subsystem: Entner-Doudoroff pathway III (semi-phosphorylative)

1. NADPH-thioredoxin reductase, EC 1.8.1.9
   NADP + Red-Thioredoxin ⇌ NADPH + H+ + Ox-Thioredoxin  (cytosol)
   Genes: g_CALWZE01_s_.CDS.1960 and g_CALWZE01_s_.CDS.2015 and g_CALWZE01_s_.CDS.1960_mRNA and g_CALWZE01_s_.CDS.2015_mRNA
Subsystem: thioredoxin pathway

1. biotin synthase, EC 2.8.1.6
   2 S-Adenosyl-L-methionine + L-Cysteine + Dethiobiotin → L-Alanine + 2 L-Methionine + BIOT + 2 5'-Deoxyadenosine  (cytosol)
   Genes: g_CALWZE01_s_.CDS.1329_mRNA and g_CALWZE01_s_.CDS.1329
Subsystem: biotin biosynthesis I

1. [c0]
   C15812 + Adenylated-ThiS-Proteins + 2 Reducedferredoxin → AMP + Sulfur-Carrier-Proteins-ThiI + C-terminal Gly-NH-CH(2)-C(O)SH residue + 2 Oxidizedferredoxin  (cytosol)
   Genes: g_CALWZE01_s_.CDS.1043 and g_CALWZE01_s_.CDS.1043_mRNA
Subsystem: thiazole biosynthesis I (facultative anaerobic bacteria)

1. maltodextrin phosphorylase, EC 2.4.1.1
   Phosphate + Maltotetraose ⇌ Glucose-1-phosphate + Amylotriose  (cytosol)
   Genes: g_CALWZE01_s_.CDS.1527_mRNA and g_CALWZE01_s_.CDS.1743 and g_CALWZE01_s_.CDS.1527 and g_CALWZE01_s_.CDS.1743_mRNA
Subsystem: glycogen degradation I

1. cysteine:[ThiI sulfur-carrier protein]-L-cysteine sulfurtransferase desulfurase
   L-Cysteine + Sulfur-Carrier-Proteins-ThiI → L-Alanine + C15812  (cytosol)
   Genes: g_CALWZE01_s_.CDS.2286 and g_CALWZE01_s_.CDS.2286_mRNA and g_CALWZE01_s_.CDS.1044 and g_CALWZE01_s_.CDS.1848 and g_CALWZE01_s_.CDS.1044_mRNA and g_CALWZE01_s_.CDS.1848_mRNA
Subsystem: thiazole component of thiamine diphosphate biosynthesis I

1. Ammonia transport via diffusion
   NH3 [extracellular space] ⇌ NH3 [cytosol]
Subsystem: Transport, Nuclear

1. ATP aminohydrolase, EC 3.5.4.18
   H2O + ATP + H+ → NH3 + ITP  (cytosol)
Subsystem: Nucleotide Salvage Pathway

1. L-2-amino-3-oxobutanoate decarboxylation (spontaneous)
   H+ + L-2-Amino-acetoacetate → CO2 + Aminoacetone  (cytosol)
Subsystem: aminopropanol phosphate biosynthesis II

1. CO2 transporter via diffusion
   CO2 [extracellular space] ⇌ CO2 [cytosol]
Subsystem: Transport, Vacuolar

1. RXN-8243
   H2O2 + 2-Oxo-6-aminocaproate → H2O + CO2 + 5-Aminopentanoate  (cytosol)
Subsystem: L-lysine degradation VII

1. hydrogen transport via diffusion (extracellular to periplasm)
   H2 [cytosol] ⇌ H2 [extracellular space]
2. thiosulfate transport via diffusion (extracellular to periplasm)
   H2S2O3 [cytosol] ⇌ H2S2O3 [extracellular space]
Subsystem: Transport, Outer Membrane Porin

1. UDP-N-acetyl-D-mannosamine:N-acetyl-beta-D-glucosaminyldiphosphoundecaprenol beta-1,4-N-acetylmannosaminyltransferase, EC 2.4.1.187
   Undecaprenyl diphospho N-acetyl-glucosamine + UDP-N-acetyl-D-mannosamine → N-Acetyl-beta-D-mannosaminyl-1,4-N-acetyl-D- glucosaminyldiphosphoundecaprenol + UDP  (cytosol)
Subsystem: poly(ribitol phosphate) wall teichoic acid biosynthesis I (B. subtilis)

1. Fatty acid oxidation (n-C16:1)
   7 NADH + PPi + AMP + 8 Acetyl-CoA + 2 H+ + 6 FADH2 → 7 H2O + ATP + 7 NAD + 8 CoA + 6 FAD + hexadecenoate  (cytosol)
2. fatty acid synthase (n-C18:0)
   2 NADPH + 3 H+ + Malonyl-CoA + Palmitate → H2O + 2 NADP + CoA + CO2 + ocdca  (cytosol)
Subsystem: Fatty Acid Metabolism

1. Fatty acid biosynthesis (n-C18:0)
   Acetoacetyl-ACP + 16 NADPH + 15 H+ + 7 Malonyl-acyl-carrierprotein- → Octadecanoyl-ACP + 8 H2O + 16 NADP + 7 CO2 + 7 ACP  (cytosol)
Subsystem: Fatty acid synthesis